AA7 (Toepfer-Lab/C7-maize-syncom): Transport, extracellular
Organism: an organism or community that the file does not name
33 reactions and 22 genes.
The model file names no subsystems; reactions are grouped by the subsystem or pathway that their identifiers have in BiGG, VMH, KEGG or MetaCyc, so a group may be only a fragment of its pathway.

- Acetaldehyde [extracellular space] <-> Acetaldehyde [cytosol]. Acetaldehyde reversible transport, spontaneous (no gene). MetaNetX MNXR95212.
- L-Arginine [extracellular space] + H+ [extracellular space] -> L-Arginine [cytosol] + H+ [cytosol]. L arganine reversible transport via proton symport, encoded by WP_079227400.1. MetaNetX MNXR95953.
- L-Arginine [extracellular space] <-> L-Arginine [cytosol]. ARGtiDF, encoded by WP_060483799.1. Rhea 32143, 32144; MetaNetX MNXR95951.
- Benzoate [extracellular space] <-> Benzoate [cytosol]. Benzoate transport (diffusion), spontaneous (no gene). Rhea 32811, 32812; MetaNetX MNXR96370.
- Choline [extracellular space] + H+ [extracellular space] -> Choline [cytosol] + H+ [cytosol]. Choline transport via proton symport, encoded by WP_079228435.1 or WP_079228590.1. Rhea 28843, 28844; MetaNetX MNXR96692.
- CO2 [extracellular space] <-> CO2 [cytosol]. CO2 transporter via diffusion, spontaneous (no gene). MetaNetX MNXR96810.
- L-Cysteine [extracellular space] + H+ [extracellular space] -> L-Cysteine [cytosol] + H+ [cytosol]. L cysteine reversible transport via proton symport, encoded by WP_079230080.1. MetaNetX MNXR97027.
- Deoxyadenosine [extracellular space] + H+ [extracellular space] -> Deoxyadenosine [cytosol] + H+ [cytosol]. Deoxyadenosine transport in via proton symport, encoded by WP_079229765.1. Rhea 29979, 29980; MetaNetX MNXR97080.
- ATP [cytosol] + Deoxyribose [extracellular space] + H2O [cytosol] -> ADP [cytosol] + Deoxyribose [cytosol] + H+ [cytosol] + Phosphate [cytosol]. Deoxyribose transport via ABC system, encoded by WP_079228842.1 and WP_192858656.1. MetaNetX MNXR97782.
- H+ [extracellular space] + D-Lactate [extracellular space] -> H+ [cytosol] + D-Lactate [cytosol]. D lactate transport via proton symport, encoded by WP_079226228.1 or WP_079230530.1. MetaNetX MNXR97838.
- Ethanolamine [extracellular space] <-> Ethanolamine [cytosol]. Ethanolamine transport via diffusion  extracellular, encoded by WP_079229243.1. Rhea 32747, 32748; MetaNetX MNXR97974.
- Fe2+ [extracellular space] -> Fe2+ [cytosol]. Iron  II  transport, encoded by WP_079227366.1 or WP_079227669.1 or WP_079229762.1. Rhea 28486, 28487; MetaNetX MNXR99505.
- Fumarate [extracellular space] + 2 H+ [extracellular space] -> Fumarate [cytosol] + 2 H+ [cytosol]. Fumarate transport via proton symport (2 H), encoded by WP_079227687.1 or WP_079228372.1. Rhea 29331, 29332; MetaNetX MNXR99711.
- Glycolate [extracellular space] + H+ [extracellular space] -> Glycolate [cytosol] + H+ [cytosol]. Glycolate transport via proton symport, reversible, encoded by WP_079228053.1. Rhea 29411, 29412; MetaNetX MNXR100334.
- Guanosine [extracellular space] + H+ [extracellular space] -> Guanosine [cytosol] + H+ [cytosol]. Guanosine transport in via proton symport, encoded by WP_079229765.1. MetaNetX MNXR100434.
- Guanine [extracellular space] <-> Guanine [cytosol]. Guanine transport, encoded by WP_079228997.1. MetaNetX MNXR100465.
- H2O [extracellular space] <-> H2O [cytosol]. H2O transport via diffusion, spontaneous (no gene). Rhea 29667, 29668; MetaNetX MNXR98641.
- H+ [extracellular space] + Potassium [extracellular space] -> H+ [cytosol] + Potassium [cytosol]. Potassium reversible transport  via proton symport, encoded by WP_079228474.1. Rhea 28490, 28491; MetaNetX MNXR100951.
- H+ [extracellular space] + Lactose [extracellular space] -> H+ [cytosol] + Lactose [cytosol]. Lactose transport via proton symport, no gene assigned. Rhea 28867, 28868; MetaNetX MNXR101025.
- L-Lysine [extracellular space] <-> L-Lysine [cytosol]. LYStiDF, encoded by WP_060483799.1. MetaNetX MNXR101269.
- H+ [extracellular space] + L-Lactate [extracellular space] -> H+ [cytosol] + L-Lactate [cytosol]. L lactate reversible transport via proton symport, encoded by WP_079226228.1 or WP_079227493.1 or WP_079228053.1 or WP_079230530.1. Rhea 29415, 29416; MetaNetX MNXR101277.
- 2 H+ [extracellular space] + L-Malate [extracellular space] -> 2 H+ [cytosol] + L-Malate [cytosol]. Malate transport via proton symport (2 H), encoded by WP_079227687.1 or WP_079228372.1. Rhea 29339, 29340; MetaNetX MNXR101370.
- Nitric oxide [extracellular space] <-> Nitric oxide [cytosol]. NO transport (diffusion), no gene assigned. MetaNetX MNXR101998.
- Ornithine [extracellular space] <-> Ornithine [cytosol]. Ornithine transport via diffusion, encoded by WP_060483799.1. MetaNetX MNXR102223.
- Protoheme [extracellular space] <-> Protoheme [cytosol]. Heme transport, no gene assigned. MetaNetX MNXR102625.
- H+ [extracellular space] + L-Proline [extracellular space] -> H+ [cytosol] + L-Proline [cytosol]. L proline reversible transport via proton symport, encoded by WP_079230253.1. Rhea 28963, 28964; MetaNetX MNXR103211.
- Pyridoxine [extracellular space] <-> Pyridoxine [cytosol]. Pyridoxine transport via diffusion, no gene assigned. Rhea 28470, 28471; MetaNetX MNXR103364.
- H+ [extracellular space] + Pyruvate [extracellular space] -> H+ [cytosol] + Pyruvate [cytosol]. Pyruvate transport in via proton symport, encoded by WP_079226228.1. MetaNetX MNXR103385.
- H+ [extracellular space] + Spermidine [cytosol] -> H+ [cytosol] + Spermidine [extracellular space]. Spermidine transport in via proton antiport, encoded by WP_079226350.1. Rhea 28735, 28736; MetaNetX MNXR104497.
- H+ [extracellular space] + Succinate [extracellular space] -> H+ [cytosol] + Succinate [cytosol]. Succinate transport via proton symport, encoded by WP_079228372.1. MetaNetX MNXR104622.
- Thymine [extracellular space] <-> Thymine [cytosol]. Thymine reversible transport via facilated diffusion, encoded by WP_079228997.1. MetaNetX MNXR104853.
- Uracil [extracellular space] <-> Uracil [cytosol]. Uracil transport via facilated diffusion, encoded by WP_079228997.1. Rhea 27318, 27319; MetaNetX MNXR105147.
- H+ [extracellular space] + Xanthosine [extracellular space] -> H+ [cytosol] + Xanthosine [cytosol]. Xanthosine transport in via proton symport, encoded by WP_079229765.1. Rhea 28939, 28940; MetaNetX MNXR105246.

Genes: WP_079227400.1, WP_060483799.1, WP_079228435.1, WP_079228590.1, WP_079230080.1, WP_079229765.1, WP_079228842.1, WP_192858656.1, WP_079226228.1, WP_079230530.1, WP_079229243.1, WP_079227366.1, WP_079227669.1, WP_079229762.1, WP_079227687.1, WP_079228372.1, WP_079228053.1, WP_079228997.1, WP_079228474.1, WP_079227493.1, WP_079230253.1, WP_079226350.1